Microbial metabolism in diverse environments - Buttiauxella ferragutiae (part 2 of 2)
KEGG pathway bft01120
Organism: Buttiauxella ferragutiae (Prokaryotes > Bacteria > Enterobacteria > Buttiauxella)
Derived from the reference map by orthology, which does not show that the pathway is active here.

## Further reactions
- 4-Methylcatechol <=> 3-Methyl-cis,cis-hexadienedioate. 4-Methylcatechol + Oxygen <=> 3-Methyl-cis,cis-hexadienedioate (R05299, EC 1.13.11.1). Catalysed by catechol 1,2-dioxygenase: catA.
- 3-Methyl-cis,cis-hexadienedioate <=> 3-Methylmuconolactone (R09229, EC 5.5.1.1). Catalysed by muconate cycloisomerase: MNO13_06530.
- L-Glutamate <=> L-Glutamine. 2 L-Glutamate + NADP+ <=> L-Glutamine + 2-Oxoglutarate + NADPH + H+ (R00114, EC 1.4.1.13). Catalysed by glutamate synthase (NADPH) large chain: gltB; glutamate synthase (NADPH) small chain: MNO13_02315.
- 2-Oxoglutarate <=> Succinyl-CoA. 2-Oxoglutarate + CoA + NAD+ <=> Succinyl-CoA + CO2 + NADH + H+ (R08549, EC 1.2.1.105). Catalysed by 2-oxoglutarate dehydrogenase E1 component: sucA (MNO13_07040); dihydrolipoyl dehydrogenase: lpdA; 2-oxoglutarate dehydrogenase E2 component (dihydrolipoamide succinyltransferase): odhB (MNO13_07045).
- L-Glutamate <=> 4-Aminobutanoate. L-Glutamate <=> 4-Aminobutanoate + CO2 (R00261, EC 4.1.1.15). Catalysed by glutamate decarboxylase: MNO13_22415.
- 4-Aminobutanoate <=> Succinate semialdehyde. 4-Aminobutanoate + 2-Oxoglutarate <=> Succinate semialdehyde + L-Glutamate (R01648, EC 2.6.1.19). Catalysed by 4-aminobutyrate aminotransferase: puuE (MNO13_11230); 4-aminobutyrate aminotransferase / (S)-3-amino-2-methylpropionate transaminase / 5-aminovalerate transaminase: gabT.
- L-Glutamate <=> L-Glutamyl-tRNA(Glu). tRNA(Glu) + L-Glutamate + ATP <=> L-Glutamyl-tRNA(Glu) + Diphosphate + AMP (R05578, EC 6.1.1.17). Catalysed by glutamyl-tRNA synthetase: gltX (MNO13_06345).
- L-Glutamyl-tRNA(Glu) <=> (S)-4-Amino-5-oxopentanoate. L-Glutamyl-tRNA(Glu) + NADPH + H+ <=> (S)-4-Amino-5-oxopentanoate + tRNA(Glu) + NADP+ (R04109, EC 1.2.1.70). Catalysed by glutamyl-tRNA reductase: hemA (MNO13_14325).
- (S)-4-Amino-5-oxopentanoate <=> 5-Aminolevulinate. 5-Aminolevulinate <=> (S)-4-Amino-5-oxopentanoate (R02272, EC 5.4.3.8). Catalysed by glutamate-1-semialdehyde 2,1-aminomutase: hemL (MNO13_19860).
- 5-Aminolevulinate <=> Porphobilinogen. 2 5-Aminolevulinate <=> Porphobilinogen + 2 H2O (R00036, EC 4.2.1.24). Catalysed by porphobilinogen synthase: hemB (MNO13_23280).
- Porphobilinogen <=> Hydroxymethylbilane. 4 Porphobilinogen + H2O <=> Hydroxymethylbilane + 4 Ammonia (R00084, EC 2.5.1.61). Catalysed by hydroxymethylbilane synthase: hemC (MNO13_23440).
- Hydroxymethylbilane <=> Uroporphyrinogen III. Hydroxymethylbilane <=> Uroporphyrinogen III + H2O (R03165, EC 4.2.1.75). Catalysed by uroporphyrinogen-III synthase: hemD (MNO13_23445).
- Uroporphyrinogen III <=> Precorrin 2. 2 S-Adenosyl-L-methionine + Uroporphyrinogen III <=> 2 S-Adenosyl-L-homocysteine + Precorrin 2 (R03194, EC 2.1.1.107). Catalysed by uroporphyrin-III C-methyltransferase / precorrin-2 dehydrogenase / sirohydrochlorin ferrochelatase: cysG (MNO13_01635); uroporphyrin-III C-methyltransferase: cobA (MNO13_05030); uroporphyrin-III C-methyltransferase: hemX (MNO13_23450).
- Precorrin 2 <=> Sirohydrochlorin. Precorrin 2 + NAD+ <=> Sirohydrochlorin + NADH + H+ (R03947, EC 1.3.1.76). Catalysed by uroporphyrin-III C-methyltransferase / precorrin-2 dehydrogenase / sirohydrochlorin ferrochelatase: cysG.
- Isocitrate <=> Glyoxylate. Isocitrate <=> Succinate + Glyoxylate (R00479, EC 4.1.3.1). Catalysed by isocitrate/methylisocitrate lyase: aceA (MNO13_22990).
- 3-Phospho-D-glycerate <=> 3-Phosphonooxypyruvate. 3-Phospho-D-glycerate + NAD+ <=> 3-Phosphonooxypyruvate + NADH + H+ (R01513, EC 1.1.1.95). Catalysed by D-3-phosphoglycerate dehydrogenase / 2-oxoglutarate reductase: serA (MNO13_03755).
- Glycerone phosphate <=> Methylglyoxal. Glycerone phosphate <=> Methylglyoxal + Orthophosphate (R01016, EC 4.2.3.3). Catalysed by methylglyoxal synthase: MNO13_15290, mgsA (MNO13_16455).
- D-Ribose 5-phosphate <=> 5-Phospho-alpha-D-ribose 1-diphosphate. ATP + D-Ribose 5-phosphate <=> AMP + 5-Phospho-alpha-D-ribose 1-diphosphate (R01049, EC 2.7.6.1). Catalysed by ribose-phosphate pyrophosphokinase: prs (MNO13_01725), prs (MNO13_14340).
- Glutaconyl-1-CoA <=> Crotonoyl-CoA. Glutaconyl-1-CoA <=> Crotonoyl-CoA + CO2 (R03028, EC 1.3.8.6, 7.2.4.5). Catalysed by carboxybiotin decarboxylase: MNO13_16255.
- L-Serine <=> O-Acetyl-L-serine. L-Serine + Acetyl-CoA <=> O-Acetyl-L-serine + CoA (R00586, EC 2.3.1.30). Catalysed by serine O-acetyltransferase: cysE (MNO13_23890).
- Hydrogen sulfide + O-Acetyl-L-serine <=> Acetate + L-Cysteine. O-Acetyl-L-serine + Hydrogen sulfide <=> L-Cysteine + Acetate (R00897, EC 2.5.1.47). Catalysed by cysteine synthase: cysK (MNO13_06290), MNO13_18955.
- L-Serine <=> 5,10-Methylenetetrahydromethanopterin. L-Serine + 5,6,7,8-Tetrahydromethanopterin <=> 5,10-Methylenetetrahydromethanopterin + Glycine + H2O (R09099, EC 2.1.2.1). Catalysed by glycine hydroxymethyltransferase: glyA.
- 2-Phospho-D-glycerate <=> 3-Phospho-D-glycerate (R01518, EC 5.4.2.11, 5.4.2.12). Catalysed by 2,3-bisphosphoglycerate-dependent phosphoglycerate mutase: gpmA (MNO13_07190); 2,3-bisphosphoglycerate-independent phosphoglycerate mutase: gpmM (MNO13_23915); 2,3-bisphosphoglycerate-dependent phosphoglycerate mutase: gpmB (MNO13_03135).
- alpha-D-Glucose 6-phosphate <=> beta-D-Fructose 6-phosphate (R02740, EC 5.3.1.9). Catalysed by glucose-6-phosphate isomerase: pgi; glucose-6-phosphate isomerase, archaeal: MNO13_03345, MNO13_03350.
- 4-Hydroxybenzoate <=> Phenol. 4-Hydroxybenzoate <=> Phenol + CO2 (R01238, EC 4.1.1.61). Catalysed by flavin prenyltransferase: MNO13_06800.
- 3,4-Dihydroxybenzoate <=> 3-Carboxy-cis,cis-muconate. 3,4-Dihydroxybenzoate + Oxygen <=> 3-Carboxy-cis,cis-muconate (R01631, EC 1.13.11.3). Catalysed by protocatechuate 3,4-dioxygenase, alpha subunit: pcaG (MNO13_13600); protocatechuate 3,4-dioxygenase, beta subunit: pcaH (MNO13_13595).
- Formate <=> CO2. Formate + NAD+ <=> H+ + CO2 + NADH (R00519, EC 1.17.1.9). Catalysed by formate dehydrogenase major subunit: fdnG (MNO13_01300); formate dehydrogenase iron-sulfur subunit: fdxH (MNO13_01305); formate dehydrogenase subunit gamma: fdoI (MNO13_01310).
- 4-Hydroxybenzoate <=> 3,4-Dihydroxybenzoate. 4-Hydroxybenzoate + Oxygen + NADPH + H+ <=> 3,4-Dihydroxybenzoate + NADP+ + H2O (R01298, EC 1.14.13.2). Catalysed by p-hydroxybenzoate 3-monooxygenase: pobA (MNO13_02955).
- S-(Hydroxymethyl)glutathione <=> S-Formylglutathione. S-(Hydroxymethyl)glutathione + NAD+ <=> S-Formylglutathione + NADH + H+ (R06983, EC 1.1.1.284). Catalysed by S-(hydroxymethyl)glutathione dehydrogenase / alcohol dehydrogenase: MNO13_12135.
- S-Formylglutathione <=> Formate. S-Formylglutathione + H2O <=> Formate + Glutathione (R00527, EC 3.1.2.12). Catalysed by S-formylglutathione hydrolase: fghA (MNO13_07425).
- 3-Hydroxybenzaldehyde <=> 3-Hydroxybenzoate. 3-Hydroxybenzaldehyde + NAD+ + H2O <=> 3-Hydroxybenzoate + NADH + H+ (R07667, EC 1.2.1.28). Catalysed by benzaldehyde dehydrogenase (NAD): MNO13_12965.
- 4-Hydroxybenzaldehyde <=> 4-Hydroxybenzoate. 4-Hydroxybenzaldehyde + NAD+ + H2O <=> 4-Hydroxybenzoate + NADH + H+ (R01293, EC 1.2.1.28). Catalysed by benzaldehyde dehydrogenase (NAD): MNO13_12965.
- D-Gluconic acid <=> 6-Phospho-D-gluconate. ATP + D-Gluconic acid <=> ADP + 6-Phospho-D-gluconate (R01737, EC 2.7.1.12). Catalysed by gluconokinase: gntK (MNO13_00815).
- D-Gluconic acid <=> 2-Keto-D-gluconic acid. D-Gluconic acid + NADP+ <=> 2-Keto-D-gluconic acid + NADPH + H+ (R01739, EC 1.1.1.215). Catalysed by glyoxylate/hydroxypyruvate/2-ketogluconate reductase: ghrB.
- 2-Dehydro-3-deoxy-D-gluconate <=> (4S)-4,6-Dihydroxy-2,5-dioxohexanoate. 2-Dehydro-3-deoxy-D-gluconate + NAD+ <=> (4S)-4,6-Dihydroxy-2,5-dioxohexanoate + NADH + H+ (R01542, EC 1.1.1.127). Catalysed by 2-dehydro-3-deoxy-D-gluconate 5-dehydrogenase: kduD (MNO13_04180), kduD (MNO13_14770).
- L-Aspartate 4-semialdehyde <=> (2S,4S)-4-Hydroxy-2,3,4,5-tetrahydrodipicolinate. L-Aspartate 4-semialdehyde + Pyruvate <=> (2S,4S)-4-Hydroxy-2,3,4,5-tetrahydrodipicolinate + H2O (R10147, EC 4.3.3.7). Catalysed by 4-hydroxy-tetrahydrodipicolinate synthase: dapA (MNO13_06085), MNO13_13100.
- L-2,4-Diaminobutanoate <=> 1,3-Diaminopropane. L-2,4-Diaminobutanoate <=> 1,3-Diaminopropane + CO2 (R07650, EC 4.1.1.86). Catalysed by L-2,4-diaminobutyrate decarboxylase: MNO13_13115.
- 2-Oxohept-3-enedioate <=> 2,4-Dihydroxyhept-2-enedioate. 2-Oxohept-3-enedioate + H2O <=> 2,4-Dihydroxyhept-2-enedioate (R04132, EC 4.2.1.-). Catalysed by 2-oxo-hept-3-ene-1,7-dioate hydratase: hpaH (MNO13_13745).
- 3-Hydroxypimeloyl-CoA <=> 3-Oxopimeloyl-CoA. 3-Hydroxypimeloyl-CoA + NAD+ <=> 3-Oxopimeloyl-CoA + NADH + H+ (R05305, EC 1.1.1.35). Catalysed by 3-hydroxyacyl-CoA dehydrogenase / enoyl-CoA hydratase / 3-hydroxybutyryl-CoA epimerase: fadJ; 3-hydroxyacyl-CoA dehydrogenase / enoyl-CoA hydratase / 3-hydroxybutyryl-CoA epimerase / enoyl-CoA isomerase: fadB.
- 3-Oxopimeloyl-CoA <=> Glutaryl-CoA. 3-Oxopimeloyl-CoA + CoA <=> Glutaryl-CoA + Acetyl-CoA (R05586, EC 2.3.1.16). Catalysed by acetyl-CoA acyltransferase: fadI, fadA.
- Xanthine <=> Urate. Xanthine + NAD+ + H2O <=> Urate + NADH + H+ (R02103, EC 1.17.1.4). Catalysed by xanthine dehydrogenase molybdenum-binding subunit: xdhA (MNO13_15665); xanthine dehydrogenase FAD-binding subunit: xdhB (MNO13_15670); xanthine dehydrogenase iron-sulfur-binding subunit: xdhC (MNO13_15675); xanthine dehydrogenase small subunit: xdhA (MNO13_11645); xanthine dehydrogenase large subunit: xdhB (MNO13_11650).
- 5-Hydroxyisourate <=> 5-Hydroxy-2-oxo-4-ureido-2,5-dihydro-1H-imidazole-5-carboxylate. 5-Hydroxyisourate + H2O <=> 5-Hydroxy-2-oxo-4-ureido-2,5-dihydro-1H-imidazole-5-carboxylate (R06601, EC 3.5.2.17). Catalysed by 5-hydroxyisourate hydrolase: uraH (MNO13_19485).
- 5-Hydroxy-2-oxo-4-ureido-2,5-dihydro-1H-imidazole-5-carboxylate <=> (S)-Allantoin. 5-Hydroxy-2-oxo-4-ureido-2,5-dihydro-1H-imidazole-5-carboxylate <=> (S)-Allantoin + CO2 (R06604, EC 4.1.1.97). Catalysed by 2-oxo-4-hydroxy-4-carboxy-5-ureidoimidazoline decarboxylase: uraD (MNO13_19490).
- (S)-Allantoin <=> Allantoate. (S)-Allantoin + H2O <=> Allantoate (R02425, EC 3.5.2.5). Catalysed by allantoinase: puuE (MNO13_19530).
- Ammonia <=> L-Glutamine. ATP + L-Glutamate + Ammonia <=> ADP + Orthophosphate + L-Glutamine (R00253, EC 6.3.1.2). Catalysed by glutamine synthetase: glnA (MNO13_24150).
- (S)-Allantoin <=> (R)(-)-Allantoin (R03925, EC 5.1.99.3). Catalysed by allantoin racemase: hpxA (MNO13_19535).
- Urate <=> 5-Hydroxyisourate. Urate + NADH + H+ + Oxygen <=> 5-Hydroxyisourate + NAD+ + H2O (R09514, EC 1.14.13.113). Catalysed by FAD-dependent urate hydroxylase: hpxO (MNO13_13535).
- Dimethyl sulfide <=> Dimethyl sulfoxide. Dimethyl sulfide + Menaquinone + H2O <=> Dimethyl sulfoxide + Menaquinol (R09501, EC 1.8.5.3). Catalysed by anaerobic dimethyl sulfoxide reductase subunit A: dmsA (MNO13_16745); anaerobic dimethyl sulfoxide reductase subunit B: dmsB (MNO13_13930), dmsB (MNO13_16740); anaerobic dimethyl sulfoxide reductase subunit C: MNO13_16735.
- Acrylic acid <=> Acrylamide. Acrylic acid + Ammonia <=> Acrylamide + H2O (R05551, EC 3.5.1.4). Catalysed by amidase: MNO13_06480, MNO13_09300.
- 3'-Phosphoadenylyl sulfate <=> Adenylyl sulfate. 3'-Phosphoadenylyl sulfate + H2O <=> Adenylyl sulfate + Orthophosphate (R00508, EC 3.1.3.7). Catalysed by 3'(2'), 5'-bisphosphate nucleotidase: cysQ (MNO13_21930).
- O-Succinyl-L-homoserine + Hydrogen sulfide <=> L-Homocysteine + Succinate (R01288, EC 2.5.1.48). Catalysed by cystathionine gamma-synthase: metB (MNO13_23760).
- Thiosulfate <=> Sulfite. Thiosulfate + Cyanide ion <=> Sulfite + Thiocyanate (R01931, EC 2.8.1.1). Catalysed by thiosulfate/3-mercaptopyruvate sulfurtransferase: sseA (MNO13_05730), MNO13_10050; thiosulfate sulfurtransferase: glpE (MNO13_01420).
- Thiosulfate <=> Tetrathionate. Tetrathionate + 2 e- <=> 2 Thiosulfate (R10150). Catalysed by tetrathionate reductase subunit A: ttrA (MNO13_09690); tetrathionate reductase subunit B: ttrB (MNO13_09700); tetrathionate reductase subunit C: ttrC (MNO13_09695).
- Carbamoyl phosphate <=> Ammonia + CO2. ATP + Ammonia + HCO3- <=> ADP + Carbamoyl phosphate + H2O (R00150, EC 2.7.2.2). Catalysed by carbamate kinase: arcC (MNO13_15705), MNO13_18280.
- D-Glucose 1-phosphate <=> UDP-glucose. UTP + D-Glucose 1-phosphate <=> Diphosphate + UDP-glucose (R00289, EC 2.7.7.9). Catalysed by UTP--glucose-1-phosphate uridylyltransferase: galF (MNO13_08000), galU (MNO13_14150).
- UDP-glucose <=> UDP-glucuronate. UDP-glucose + H2O + 2 NAD+ <=> UDP-glucuronate + 2 NADH + 2 H+ (R00286, EC 1.1.1.22). Catalysed by UDPglucose 6-dehydrogenase: MNO13_14145.
- O-Phospho-L-serine <=> L-Serine. O-Phospho-L-serine + H2O <=> L-Serine + Orthophosphate (R00582, EC 3.1.3.3). Catalysed by phosphoserine phosphatase: serB (MNO13_03100).
- (R)-Lactate <=> Pyruvate. (R)-Lactate + NAD+ <=> Pyruvate + NADH + H+ (R00704, EC 1.1.1.28). Catalysed by D-lactate dehydrogenase (quinone): dld (MNO13_17190); D-lactate dehydrogenase: MNO13_13145.
- Ethanol <=> Acetaldehyde. Ethanol + NADP+ <=> Acetaldehyde + NADPH + H+ (R00746, EC 1.1.1.2). Catalysed by alcohol dehydrogenase (NADP+): MNO13_18340.
- Ethanol <=> Acetaldehyde. Ethanol + NAD+ <=> Acetaldehyde + NADH + H+ (R00754, EC 1.1.1.1). Catalysed by S-(hydroxymethyl)glutathione dehydrogenase / alcohol dehydrogenase: MNO13_12135; alcohol dehydrogenase: MNO13_14520; acetaldehyde dehydrogenase / alcohol dehydrogenase: adhE; alcohol dehydrogenase, propanol-preferring: adhP (MNO13_04545); alcohol dehydrogenase: fucO (MNO13_01260).
- D-Fructose 1-phosphate <=> Glycerone phosphate. D-Fructose 1-phosphate <=> Glycerone phosphate + D-Glyceraldehyde (R02568, EC 4.1.2.13). Catalysed by fructose-bisphosphate aldolase, class II: fbaA, MNO13_22660; fructose-bisphosphate aldolase, class I: fbaB.
- D-Glucose 1-phosphate <=> alpha-D-Glucose. D-Glucose 1-phosphate + H2O <=> alpha-D-Glucose + Orthophosphate (R00947, EC 3.1.3.10). Catalysed by glucose-1-phosphatase: agp (MNO13_16180); glucose-1-phosphatase: yihX (MNO13_24140).
- alpha-D-Glucose <=> beta-D-Glucose (R01602, EC 5.1.3.3). Catalysed by aldose 1-epimerase: MNO13_05630, galM (MNO13_07195).
- beta-D-Glucose <=> beta-D-Glucose 6-phosphate. ATP + beta-D-Glucose <=> ADP + beta-D-Glucose 6-phosphate (R01600, EC 2.7.1.2). Catalysed by glucokinase: glk (MNO13_06405).
- alpha-D-Glucose <=> alpha-D-Glucose 6-phosphate. ATP + alpha-D-Glucose <=> ADP + alpha-D-Glucose 6-phosphate (R01786, EC 2.7.1.2). Catalysed by glucokinase: glk.
- D-Glucose 1-phosphate <=> alpha-D-Glucose 6-phosphate (R00959, EC 5.4.2.2). Catalysed by phosphoglucomutase: pgm (MNO13_17705).
- Butanal <=> Butanoyl-CoA. Butanal + CoA + NAD+ <=> Butanoyl-CoA + NADH + H+ (R01172, EC 1.2.1.10). Catalysed by acetaldehyde dehydrogenase / alcohol dehydrogenase: adhE.
- myo-Inositol <=> 2,4,6/3,5-Pentahydroxycyclohexanone. myo-Inositol + NAD+ <=> 2,4,6/3,5-Pentahydroxycyclohexanone + NADH + H+ (R01183, EC 1.1.1.18). Catalysed by myo-inositol 2-dehydrogenase / D-chiro-inositol 1-dehydrogenase: iolG (MNO13_17895).
- 2,4,6/3,5-Pentahydroxycyclohexanone <=> 3D-3,5/4-Trihydroxycyclohexane-1,2-dione. 2,4,6/3,5-Pentahydroxycyclohexanone <=> 3D-3,5/4-Trihydroxycyclohexane-1,2-dione + H2O (R02782, EC 4.2.1.44). Catalysed by inosose dehydratase: iolE (MNO13_17865).
- 3D-3,5/4-Trihydroxycyclohexane-1,2-dione <=> 5-Deoxy-D-glucuronate. 3D-3,5/4-Trihydroxycyclohexane-1,2-dione + H2O <=> 5-Deoxy-D-glucuronate (R08603, EC 3.7.1.22). Catalysed by 3D-(3,5/4)-trihydroxycyclohexane-1,2-dione acylhydrolase (decyclizing): iolD (MNO13_17900).
- 5-Deoxy-D-glucuronate <=> 2-Deoxy-5-keto-D-gluconic acid (R08503, EC 5.3.1.30). Catalysed by 5-deoxy-glucuronate isomerase: iolB (MNO13_17860).
- 2-Deoxy-5-keto-D-gluconic acid <=> 2-Deoxy-5-keto-D-gluconic acid 6-phosphate. 2-Deoxy-5-keto-D-gluconic acid + ATP <=> 2-Deoxy-5-keto-D-gluconic acid 6-phosphate + ADP (R05661, EC 2.7.1.92). Catalysed by 5-dehydro-2-deoxygluconokinase: iolC (MNO13_17870).
- Benzoyl phosphate <=> Benzoate. Benzoyl phosphate + H2O <=> Benzoate + Orthophosphate (R01421, EC 3.6.1.7). Catalysed by acylphosphatase: yccX (MNO13_16430).
- D-Glucuronate <=> D-Fructuronate (R01482, EC 5.3.1.12). Catalysed by glucuronate isomerase: uxaC.
- Pyridoxamine <=> Pyridoxal. Pyridoxamine + H2O + Oxygen <=> Pyridoxal + Ammonia + Hydrogen peroxide (R01710, EC 1.4.3.5). Catalysed by pyridoxamine 5'-phosphate oxidase: pdxH (MNO13_11520).
- Pyridoxine <=> Pyridoxal. Pyridoxine + Oxygen <=> Pyridoxal + Hydrogen peroxide (R01711, EC 1.4.3.5). Catalysed by pyridoxamine 5'-phosphate oxidase: pdxH.
- L-Homoserine <=> O-Phospho-L-homoserine. ATP + L-Homoserine <=> ADP + O-Phospho-L-homoserine (R01771, EC 2.7.1.39). Catalysed by homoserine kinase: thrB (MNO13_03190).
- O-Phospho-L-homoserine <=> L-Threonine. O-Phospho-L-homoserine + H2O <=> L-Threonine + Orthophosphate (R01466, EC 4.2.3.1). Catalysed by threonine synthase: thrC (MNO13_03195).
- L-Threonine <=> Glycine. L-Threonine <=> Glycine + Acetaldehyde (R00751, EC 4.1.2.48). Catalysed by threonine aldolase: ltaE (MNO13_16860).
- L-Homoserine <=> L-Aspartate 4-semialdehyde. L-Homoserine + NAD+ <=> L-Aspartate 4-semialdehyde + NADH + H+ (R01773, EC 1.1.1.3). Catalysed by bifunctional aspartokinase / homoserine dehydrogenase 1: thrA; bifunctional aspartokinase / homoserine dehydrogenase 2: MNO13_23755.
- L-Homoserine <=> L-Aspartate 4-semialdehyde. L-Homoserine + NADP+ <=> L-Aspartate 4-semialdehyde + NADPH + H+ (R01775, EC 1.1.1.3). Catalysed by bifunctional aspartokinase / homoserine dehydrogenase 1: thrA; bifunctional aspartokinase / homoserine dehydrogenase 2: MNO13_23755.
- L-Homoserine <=> O-Succinyl-L-homoserine. Succinyl-CoA + L-Homoserine <=> CoA + O-Succinyl-L-homoserine (R01777, EC 2.3.1.46). Catalysed by homoserine O-succinyltransferase/O-acetyltransferase: metA (MNO13_23000).
- Pectin <=> Pectate. Pectin + n H2O <=> n Methanol + Pectate (R02362, EC 3.1.1.11). Catalysed by pectinesterase: MNO13_17415.
- 4-(4-Deoxy-alpha-D-gluc-4-enuronosyl)-D-galacturonate <=> 5-Dehydro-4-deoxy-D-glucuronate. 4-(4-Deoxy-alpha-D-gluc-4-enuronosyl)-D-galacturonate <=> 2 5-Dehydro-4-deoxy-D-glucuronate (R04382, EC 4.2.2.6). Catalysed by oligogalacturonide lyase: MNO13_04175, MNO13_04185.
- L-Rhamnose <=> L-Rhamnulose (R02437, EC 5.3.1.14). Catalysed by L-rhamnose isomerase: rhaA (MNO13_01230).
- L-Rhamnulose <=> L-Rhamnulose 1-phosphate. ATP + L-Rhamnulose <=> ADP + L-Rhamnulose 1-phosphate (R03014, EC 2.7.1.5). Catalysed by rhamnulokinase: rhaB (MNO13_01225).
- L-Rhamnulose 1-phosphate <=> (S)-Lactaldehyde + Glycerone phosphate. L-Rhamnulose 1-phosphate <=> Glycerone phosphate + (S)-Lactaldehyde (R02263, EC 4.1.2.19). Catalysed by rhamnulose-1-phosphate aldolase: rhaD (MNO13_01235).
- (S)-Lactaldehyde <=> (S)-Lactate. (S)-Lactaldehyde + NAD+ + H2O <=> (S)-Lactate + NADH + H+ (R01446, EC 1.2.1.22). Catalysed by lactaldehyde dehydrogenase / glycolaldehyde dehydrogenase: aldA.
- D-Mannonate <=> D-Fructuronate. D-Mannonate + NAD+ <=> D-Fructuronate + NADH + H+ (R02454, EC 1.1.1.57). Catalysed by fructuronate reductase: MNO13_11625.
- 4-Hydroxyphenylacetate <=> 3,4-Dihydroxyphenylacetate. 4-Hydroxyphenylacetate + Oxygen + NADH + H+ <=> 3,4-Dihydroxyphenylacetate + NAD+ + H2O (R02698, EC 1.14.14.9). Catalysed by 4-hydroxyphenylacetate 3-monooxygenase: hpaB (MNO13_13700); flavin reductase (NADH): MNO13_13695.
- N-Succinyl-LL-2,6-diaminoheptanedioate <=> LL-2,6-Diaminoheptanedioate. N-Succinyl-LL-2,6-diaminoheptanedioate + H2O <=> Succinate + LL-2,6-Diaminoheptanedioate (R02734, EC 3.5.1.18). Catalysed by succinyl-diaminopimelate desuccinylase: dapE (MNO13_06120).
- LL-2,6-Diaminoheptanedioate <=> meso-2,6-Diaminoheptanedioate (R02735, EC 5.1.1.7). Catalysed by diaminopimelate epimerase: dapF (MNO13_23420).
- meso-2,6-Diaminoheptanedioate <=> L-Lysine. meso-2,6-Diaminoheptanedioate <=> L-Lysine + CO2 (R00451, EC 4.1.1.20). Catalysed by diaminopimelate decarboxylase: lysA (MNO13_04235).
- Oxamate + Carbamoyl phosphate <=> Oxalureate. Carbamoyl phosphate + Oxamate <=> Orthophosphate + Oxalureate (R02937, EC 2.1.3.5). Catalysed by oxamate carbamoyltransferase: MNO13_19520.
- D-Fructose <=> D-Fructose 1-phosphate. Protein N(pi)-phospho-L-histidine + D-Fructose <=> Protein histidine + D-Fructose 1-phosphate (R03232, EC 2.7.1.202). Catalysed by fructose PTS system EIIA component: MNO13_07690; fructose PTS system EIIB component: MNO13_07695; fructose PTS system EIIBC or EIIC component: fruA (MNO13_07390), MNO13_07700, MNO13_20780, MNO13_21575.
- 2-Carboxy-2,5-dihydro-5-oxofuran-2-acetate <=> 3-Carboxy-cis,cis-muconate (R03307, EC 5.5.1.2). Catalysed by 3-carboxy-cis,cis-muconate cycloisomerase: MNO13_13620.
- 2-Carboxy-2,5-dihydro-5-oxofuran-2-acetate <=> 2-Oxo-2,3-dihydrofuran-5-acetate. 2-Carboxy-2,5-dihydro-5-oxofuran-2-acetate <=> 2-Oxo-2,3-dihydrofuran-5-acetate + CO2 (R03470, EC 4.1.1.44). Catalysed by 4-carboxymuconolactone decarboxylase: MNO13_11850, pcaC (MNO13_13610).
- 7-Methyl-3-oxo-6-octenoyl-CoA <=> 5-Methylhex-4-enoyl-CoA + Acetyl-CoA. 7-Methyl-3-oxo-6-octenoyl-CoA + CoA <=> 5-Methylhex-4-enoyl-CoA + Acetyl-CoA (R08091, EC 2.3.1.16). Catalysed by acetyl-CoA acyltransferase: fadI, fadA.
- (2E)-5-Methylhexa-2,4-dienoyl-CoA <=> 3-Hydroxy-5-methylhex-4-enoyl-CoA. (2E)-5-Methylhexa-2,4-dienoyl-CoA + H2O <=> 3-Hydroxy-5-methylhex-4-enoyl-CoA (R08093, EC 4.2.1.17). Catalysed by enoyl-CoA hydratase: MNO13_12390; 3-hydroxyacyl-CoA dehydrogenase / enoyl-CoA hydratase / 3-hydroxybutyryl-CoA epimerase: fadJ; 3-hydroxyacyl-CoA dehydrogenase / enoyl-CoA hydratase / 3-hydroxybutyryl-CoA epimerase / enoyl-CoA isomerase: fadB.
- 3-Hydroxy-5-methylhex-4-enoyl-CoA <=> 5-Methyl-3-oxo-4-hexenoyl-CoA. 3-Hydroxy-5-methylhex-4-enoyl-CoA + NAD+ <=> 5-Methyl-3-oxo-4-hexenoyl-CoA + NADH + H+ (R08094, EC 1.1.1.35). Catalysed by 3-hydroxyacyl-CoA dehydrogenase / enoyl-CoA hydratase / 3-hydroxybutyryl-CoA epimerase: fadJ; 3-hydroxyacyl-CoA dehydrogenase / enoyl-CoA hydratase / 3-hydroxybutyryl-CoA epimerase / enoyl-CoA isomerase: fadB.
- 5-Methyl-3-oxo-4-hexenoyl-CoA <=> 3-Methylcrotonyl-CoA. 5-Methyl-3-oxo-4-hexenoyl-CoA + CoA <=> 3-Methylcrotonyl-CoA + Acetyl-CoA (R08095, EC 2.3.1.16). Catalysed by acetyl-CoA acyltransferase: fadI, fadA.
- O-Phospho-L-serine <=> 3-Phosphonooxypyruvate. O-Phospho-L-serine + 2-Oxoglutarate <=> 3-Phosphonooxypyruvate + L-Glutamate (R04173, EC 2.6.1.52). Catalysed by phosphoserine aminotransferase: serC (MNO13_16700).
- 2,3,4,5-Tetrahydrodipicolinate <=> (2S,4S)-4-Hydroxy-2,3,4,5-tetrahydrodipicolinate. 2,3,4,5-Tetrahydrodipicolinate + NAD+ + H2O <=> (2S,4S)-4-Hydroxy-2,3,4,5-tetrahydrodipicolinate + NADH + H+ (R04198, EC 1.17.1.8). Catalysed by 4-hydroxy-tetrahydrodipicolinate reductase: dapB (MNO13_03415).
- 2,3,4,5-Tetrahydrodipicolinate <=> (2S,4S)-4-Hydroxy-2,3,4,5-tetrahydrodipicolinate. 2,3,4,5-Tetrahydrodipicolinate + NADP+ + H2O <=> (2S,4S)-4-Hydroxy-2,3,4,5-tetrahydrodipicolinate + NADPH + H+ (R04199, EC 1.17.1.8). Catalysed by 4-hydroxy-tetrahydrodipicolinate reductase: dapB.
- 3-Chloro-cis,cis-muconate <=> Protoanemonin. 3-Chloro-cis,cis-muconate <=> Protoanemonin + Hydrochloric acid + CO2 (R05390, EC 5.5.1.1). Catalysed by muconate cycloisomerase: MNO13_06530.
- Protoanemonin <=> cis-Acetylacrylate. Protoanemonin + H2O <=> cis-Acetylacrylate (R05510, EC 3.1.1.45). Catalysed by carboxymethylenebutenolidase: MNO13_23330.
- 2,3,4,5-Tetrahydrodipicolinate <=> N-Succinyl-2-L-amino-6-oxoheptanedioate. Succinyl-CoA + 2,3,4,5-Tetrahydrodipicolinate + H2O <=> CoA + N-Succinyl-2-L-amino-6-oxoheptanedioate (R04365, EC 2.3.1.117). Catalysed by 2,3,4,5-tetrahydropyridine-2,6-dicarboxylate N-succinyltransferase: dapD (MNO13_19810).
- N-Succinyl-LL-2,6-diaminoheptanedioate <=> N-Succinyl-2-L-amino-6-oxoheptanedioate. N-Succinyl-LL-2,6-diaminoheptanedioate + 2-Oxoglutarate <=> N-Succinyl-2-L-amino-6-oxoheptanedioate + L-Glutamate (R04475, EC 2.6.1.17). Catalysed by acetylornithine/N-succinyldiaminopimelate aminotransferase: MNO13_01680.
- cis-4-Carboxymethylenebut-2-en-4-olide <=> 2-Maleylacetate. cis-4-Carboxymethylenebut-2-en-4-olide + H2O <=> 2-Maleylacetate (R03893, EC 3.1.1.45). Catalysed by carboxymethylenebutenolidase: MNO13_23330.
- 4-Methylmuconolactone <=> 3-Methyl-cis,cis-hexadienedioate (R05300, EC 5.5.1.1). Catalysed by muconate cycloisomerase: MNO13_06530.
- trans-3-Chloro-2-propene-1-ol <=> trans-3-Chloroallyl aldehyde. trans-3-Chloro-2-propene-1-ol + NAD+ <=> trans-3-Chloroallyl aldehyde + NADH + H+ (R05233, EC 1.1.1.1). Catalysed by S-(hydroxymethyl)glutathione dehydrogenase / alcohol dehydrogenase: MNO13_12135; acetaldehyde dehydrogenase / alcohol dehydrogenase: adhE; alcohol dehydrogenase, propanol-preferring: adhP; alcohol dehydrogenase: fucO.
- cis-3-Chloro-2-propene-1-ol <=> cis-3-Chloroallyl aldehyde. cis-3-Chloro-2-propene-1-ol + NAD+ <=> cis-3-Chloroallyl aldehyde + NADH + H+ (R05234, EC 1.1.1.1). Catalysed by S-(hydroxymethyl)glutathione dehydrogenase / alcohol dehydrogenase: MNO13_12135; acetaldehyde dehydrogenase / alcohol dehydrogenase: adhE; alcohol dehydrogenase, propanol-preferring: adhP; alcohol dehydrogenase: fucO.
- Phenylacetaldehyde <=> Phenylacetic acid. Phenylacetaldehyde + NAD+ + H2O <=> Phenylacetic acid + NADH + H+ (R02536, EC 1.2.1.39). Catalysed by phenylacetaldehyde dehydrogenase: MNO13_12445, MNO13_21135.
- Benzoylacetyl-CoA <=> Benzoyl-CoA. Benzoylacetyl-CoA + CoA <=> Benzoyl-CoA + Acetyl-CoA (R05506, EC 2.3.1.16). Catalysed by acetyl-CoA acyltransferase: fadI, fadA.
- 4-Chlorocatechol <=> 3-Chloro-cis,cis-muconate. 4-Chlorocatechol + Oxygen <=> 3-Chloro-cis,cis-muconate (R04258, EC 1.13.11.1). Catalysed by catechol 1,2-dioxygenase: catA.
- cis-2-Chloro-4-carboxymethylenebut-2-en-1,4-olide <=> 2-Chloromaleylacetate. cis-2-Chloro-4-carboxymethylenebut-2-en-1,4-olide + H2O <=> 2-Chloromaleylacetate (R05511, EC 3.1.1.45). Catalysed by carboxymethylenebutenolidase: MNO13_23330.
- trans-4-Carboxymethylenebut-2-en-4-olide <=> 2-Maleylacetate. trans-4-Carboxymethylenebut-2-en-4-olide + H2O <=> 2-Maleylacetate (R06838, EC 3.1.1.45). Catalysed by carboxymethylenebutenolidase: MNO13_23330.
- Urea-1-carboxylate <=> CO2. Urea-1-carboxylate + H2O <=> 2 CO2 + 2 Ammonia (R00005, EC 3.5.1.54). Catalysed by allophanate hydrolase: atzF (MNO13_12905).
- D-Mannonate <=> 2-Dehydro-3-deoxy-D-gluconate. D-Mannonate <=> 2-Dehydro-3-deoxy-D-gluconate + H2O (R05606, EC 4.2.1.8). Catalysed by mannonate dehydratase: uxuA (MNO13_07355); mannonate dehydratase: rspA (MNO13_11610), MNO13_18875.
- 2,5-Dichloro-carboxymethylenebut-2-en-4-olide <=> 2,5-Dichloro-4-oxohex-2-enedioate. 2,5-Dichloro-carboxymethylenebut-2-en-4-olide + H2O <=> 2,5-Dichloro-4-oxohex-2-enedioate (R06835, EC 3.1.1.45). Catalysed by carboxymethylenebutenolidase: MNO13_23330.
- 1-Hydroxymethylnaphthalene <=> 1-Naphthaldehyde. 1-Hydroxymethylnaphthalene + NAD+ <=> 1-Naphthaldehyde + NADH + H+ (R06917, EC 1.1.1.1). Catalysed by S-(hydroxymethyl)glutathione dehydrogenase / alcohol dehydrogenase: MNO13_12135; acetaldehyde dehydrogenase / alcohol dehydrogenase: adhE; alcohol dehydrogenase, propanol-preferring: adhP; alcohol dehydrogenase: fucO.
- (2-Naphthyl)methanol <=> 2-Naphthaldehyde. (2-Naphthyl)methanol + NAD+ <=> 2-Naphthaldehyde + NADH + H+ (R06927, EC 1.1.1.1). Catalysed by S-(hydroxymethyl)glutathione dehydrogenase / alcohol dehydrogenase: MNO13_12135; acetaldehyde dehydrogenase / alcohol dehydrogenase: adhE; alcohol dehydrogenase, propanol-preferring: adhP; alcohol dehydrogenase: fucO.
- 2-Phenylacetamide <=> Phenylacetic acid. 2-Phenylacetamide + H2O <=> Phenylacetic acid + Ammonia (R02540, EC 3.5.1.4). Catalysed by amidase: MNO13_06480, MNO13_09300.
- Benzamide <=> Benzoate. Benzamide + H2O <=> Benzoate + Ammonia (R05590, EC 3.5.1.4). Catalysed by amidase: MNO13_06480, MNO13_09300.
- Trinitrotoluene <=> 4-Hydroxylamino-2,6-dinitrotoluene. Trinitrotoluene + 2 NADPH + 2 H+ <=> 4-Hydroxylamino-2,6-dinitrotoluene + 2 NADP+ + H2O (R08014, EC 1.-.-.-). Catalysed by nitroreductase: nfsA (MNO13_16975); nitroreductase / dihydropteridine reductase: nfsB (MNO13_08495); N-ethylmaleimide reductase: MNO13_11455.
- Trinitrotoluene <=> 4-Hydroxylamino-2,6-dinitrotoluene. Trinitrotoluene + 2 NADH + 2 H+ <=> 4-Hydroxylamino-2,6-dinitrotoluene + 2 NAD+ + H2O (R08017, EC 1.-.-.-). Catalysed by nitroreductase: nfsA; nitroreductase / dihydropteridine reductase: nfsB; N-ethylmaleimide reductase: MNO13_11455.
- Trinitrotoluene <=> 2-Hydroxylamino-4,6-dinitrotoluene. Trinitrotoluene + 2 NADH + 2 H+ <=> 2-Hydroxylamino-4,6-dinitrotoluene + 2 NAD+ + H2O (R08042, EC 1.-.-.-). Catalysed by nitroreductase: nfsA; nitroreductase / dihydropteridine reductase: nfsB; N-ethylmaleimide reductase: MNO13_11455.
- 3-Fluorocatechol <=> 2-Fluoro-cis,cis-muconate. 3-Fluorocatechol + Oxygen <=> 2-Fluoro-cis,cis-muconate (R08114, EC 1.13.11.1). Catalysed by catechol 1,2-dioxygenase: catA.
- 5-Fluoromuconolactone <=> 2-Maleylacetate. 5-Fluoromuconolactone + H2O <=> 2-Maleylacetate + Hydrofluoric acid (R08120, EC 3.1.1.45). Catalysed by carboxymethylenebutenolidase: MNO13_23330.
- 4-Fluorocatechol <=> 3-Fluoro-cis,cis-muconate. 4-Fluorocatechol + Oxygen <=> 3-Fluoro-cis,cis-muconate (R08115, EC 1.13.11.1). Catalysed by catechol 1,2-dioxygenase: catA.
- 3-Fluoro-cis,cis-muconate <=> 4-Fluoromuconolactone (R08116, EC 5.5.1.1). Catalysed by muconate cycloisomerase: MNO13_06530.
- 4-Fluoromuconolactone <=> 2-Maleylacetate. 4-Fluoromuconolactone + H2O <=> 2-Maleylacetate + Hydrofluoric acid (R08121, EC 3.1.1.45). Catalysed by carboxymethylenebutenolidase: MNO13_23330.
- Tetrachlorocatechol <=> Tetrachloro-cis,cis-muconate. Tetrachlorocatechol + Oxygen <=> Tetrachloro-cis,cis-muconate (R09134, EC 1.13.11.1). Catalysed by catechol 1,2-dioxygenase: catA.
- 2,3,5-Trichlorodienelactone <=> 2,3,5-Trichloromaleylacetate. 2,3,5-Trichlorodienelactone + H2O <=> 2,3,5-Trichloromaleylacetate (R09136, EC 3.1.1.45). Catalysed by carboxymethylenebutenolidase: MNO13_23330.
- 3-Chloro-2-methyldienelactone <=> 3-Chloro-2-methylmaleylacetate. 3-Chloro-2-methyldienelactone + H2O <=> 3-Chloro-2-methylmaleylacetate (R09220, EC 3.1.1.45). Catalysed by carboxymethylenebutenolidase: MNO13_23330.
- 2-Chloro-5-methyl-cis-dienelactone <=> 2-Chloro-5-methylmaleylacetate. 2-Chloro-5-methyl-cis-dienelactone + H2O <=> 2-Chloro-5-methylmaleylacetate (R09222, EC 3.1.1.45). Catalysed by carboxymethylenebutenolidase: MNO13_23330.
- 1D-chiro-Inositol <=> 1-Keto-D-chiro-inositol. 1D-chiro-Inositol + NAD+ <=> 1-Keto-D-chiro-inositol + NADH + H+ (R09951, EC 1.1.1.369). Catalysed by myo-inositol 2-dehydrogenase / D-chiro-inositol 1-dehydrogenase: iolG.
- Methanesulfonic acid <=> Sulfite. Methanesulfonic acid + Reduced FMN + Oxygen <=> FMN + Sulfite + H2O + Formaldehyde (R10206, EC 1.14.14.34, 1.14.14.5). Catalysed by FMN reductase: ssuE (MNO13_16550); alkanesulfonate monooxygenase: ssuD (MNO13_16560).
- Oxamate <=> Ammonia + Oxalate. Oxamate + H2O <=> Oxalate + Ammonia (R11617, EC 3.5.1.126). Catalysed by oxamate amidohydrolase: MNO13_19510.
- 3,24-Dioxocholest-4-en-26-oyl-CoA <=> 3-Oxochol-4-en-24-oyl-CoA. 3,24-Dioxocholest-4-en-26-oyl-CoA + CoA <=> 3-Oxochol-4-en-24-oyl-CoA + Propanoyl-CoA (R13467, EC 2.3.1.16). Catalysed by acetyl-CoA acyltransferase: fadI, fadA.
- 3,22-Dioxochol-4-en-24-oyl-CoA <=> 3-Oxopregnene-20-carboxyl-CoA. 3,22-Dioxochol-4-en-24-oyl-CoA + CoA <=> 3-Oxopregnene-20-carboxyl-CoA + Acetyl-CoA (R13471, EC 2.3.1.16). Catalysed by acetyl-CoA acyltransferase: fadI, fadA.
- 3-[(3aS,4S,5R,7aS)-5-Hydroxy-7a-methyl-1-oxooctahydro-1H-inden-4-yl]-3-oxopropanoyl-CoA <=> (3aS,4S,5R,7aS)-5-Hydroxy-7a-methyl-1-oxooctahydro-1H-indene-4-carboxyl-CoA + Acetyl-CoA. 3-[(3aS,4S,5R,7aS)-5-Hydroxy-7a-methyl-1-oxooctahydro-1H-inden-4-yl]-3-oxopropanoyl-CoA + CoA <=> (3aS,4S,5R,7aS)-5-Hydroxy-7a-methyl-1-oxooctahydro-1H-indene-4-carboxyl-CoA + Acetyl-CoA (R13479, EC 2.3.1.16). Catalysed by acetyl-CoA acyltransferase: fadI, fadA.
- 9-Carboxy-6-methyl-3,7-dioxononanoyl-CoA <=> 7-Carboxy-4-methyl-5-oxoheptanoyl-CoA. 9-Carboxy-6-methyl-3,7-dioxononanoyl-CoA + CoA <=> 7-Carboxy-4-methyl-5-oxoheptanoyl-CoA + Acetyl-CoA (R13483, EC 2.3.1.16). Catalysed by acetyl-CoA acyltransferase: fadI, fadA.
- Guanidine <=> Carboxyguanidine. ATP + Guanidine + HCO3- <=> ADP + Orthophosphate + Carboxyguanidine (R13626, EC 6.3.4.26). Catalysed by urea/guanidine carboxylase: uca (MNO13_12900).

## Other genes on the map
- kduI (MNO13_04445): 5-dehydro-4-deoxy-D-glucuronate isomerase [K01815; EC 5.3.1.17]
- fdx (MNO13_05700): ISC system 2Fe-2S type ferredoxin [K04755]
- MNO13_04215: cupin domain-containing protein [K26933; EC 4.2.99.25]

## Modules complete in this genome
- Pentose phosphate pathway (Pentose phosphate cycle) (M00004)
- Pentose phosphate pathway, oxidative phase, glucose-6P => ribulose-5P (M00006)
- Pentose phosphate pathway, non-oxidative phase, fructose-6P => ribose-5P (M00007)
- Entner-Doudoroff pathway, glucose-6P => glyceraldehyde-3P + pyruvate (M00008)
- Assimilatory sulfate reduction, sulfate => H2S (M00176)
- Homoprotocatechuate degradation, homoprotocatechuate => 2-oxohept-3-enedioate (M00533)
- Ascorbate degradation, ascorbate => D-xylulose-5P (M00550)
- Assimilatory nitrate reduction, nitrate => ammonia (M00531)
- Dissimilatory nitrate reduction, nitrate => ammonia (M00530)
- Catechol ortho-cleavage, catechol => 3-oxoadipate (M00568)
- Galacturonate degradation, bacteria, galacturonate => pyruvate + glyceraldehyde-3P (M00631)
- Phosphate acetyltransferase-acetate kinase pathway, acetyl-CoA => acetate (M00579)
- CAM (Crassulacean acid metabolism), dark (M00168)
- Phenylacetate degradation, phenylaxetate => acetyl-CoA/succinyl-CoA (M00878)
